pair9_20-370GAP (csiro/PLUM): Purine and Pyrimidine Biosynthesis
Organism: Pseudomonas aeruginosa PAO1
20 reactions and 26 genes.
The model file names no subsystems; reactions are grouped by the subsystem or pathway that their identifiers have in BiGG, VMH, KEGG or MetaCyc, so a group may be only a fragment of its pathway.

- (S)-2-[5-Amino-1-(5-phospho-D-ribosyl)imidazole-4-carboxamido]succinate <-> 5-Amino-1-(5-Phospho-D-ribosyl)imidazole-4-carboxamide + Fumarate in the cytosol. adenylosuccinate lyase (EC 4.3.2.2), encoded by purB [PA2629].
- 10-Formyltetrahydrofolate + 5-Amino-1-(5-Phospho-D-ribosyl)imidazole-4-carboxamide <-> 5-Formamido-1-(5-phospho-D-ribosyl)imidazole-4-carboxamide + 5,6,7,8-Tetrahydrofolate in the cytosol. phosphoribosylaminoimidazolecarboxamide formyltransferase (EC 2.1.2.3), encoded by purH [PA4854].
- H2O + IMP <-> 5-Formamido-1-(5-phospho-D-ribosyl)imidazole-4-carboxamide in the cytosol. IMP cyclohydrolase (EC 2.1.2.3, 3.5.4.10), encoded by purH [PA4854].
- N6-(1,2-Dicarboxyethyl)-AMP <-> AMP + Fumarate in the cytosol. adenylsuccinate lyase (EC 4.3.2.2), encoded by PA3517 or PA3516 or purB [PA2629].
- L-Aspartate + GTP + IMP -> N6-(1,2-Dicarboxyethyl)-AMP + GDP + 2 H+ + Phosphate in the cytosol. adenylosuccinate synthetase (EC 6.3.4.4), encoded by purA [PA4938].
- 5-amino-1-(5-phospho-D-ribosyl)imidazole-4-carboxylate <-> 5-phosphoribosyl-5-carboxyaminoimidazole in the cytosol. phosphoribosylaminoimidazole carboxylase (mutase rxn) (EC 5.4.99.18), encoded by purE [PA5426].
- L-Aspartate + Carbamoyl phosphate -> N-Carbamoyl-L-aspartate + H+ + Phosphate in the cytosol. aspartate carbamoyltransferase (EC 2.1.3.2), encoded by pyrB [PA0402].
- (S)-Dihydroorotate + H2O <-> N-Carbamoyl-L-aspartate + H+ in the cytosol. dihydroorotase (EC 3.5.2.3), encoded by pyrC [PA3527].
- ATP + L-Glutamine + H2O + UTP -> ADP + CTP + L-Glutamate + 2 H+ + Phosphate in the cytosol. CTP synthase (glutamine) (EC 6.3.4.2), encoded by pyrG [PA3637].
- (S)-Dihydroorotate + Ubiquinone-8 -> Orotate + Ubiquinol-8 in the cytosol. dihydoorotic acid dehydrogenase (quinone8), encoded by pyrD [PA3050].
- Orotidine 5'-phosphate + Diphosphate <-> Orotate + 5-Phospho-alpha-D-ribose 1-diphosphate in the cytosol. orotate phosphoribosyltransferase (EC 2.4.2.10), encoded by pyrE [PA5331].
- L-Glutamine + H2O + 5-Phospho-alpha-D-ribose 1-diphosphate -> L-Glutamate + Diphosphate + 5-Phospho-beta-D-ribosylamine in the cytosol. glutamine phosphoribosyldiphosphate amidotransferase (EC 2.4.2.14), encoded by purF [PA3108].
- ATP + Glycine + 5-Phospho-beta-D-ribosylamine <-> ADP + N1-(5-Phospho-D-ribosyl)glycinamide + H+ + Phosphate in the cytosol. phosphoribosylglycinamide synthase (EC 6.3.4.13), encoded by purD [PA4855].
- ATP + Formate + N1-(5-Phospho-D-ribosyl)glycinamide -> ADP + N2-Formyl-N1-(5-phospho-D-ribosyl)glycinamide + H+ + Phosphate in the cytosol. Phosphoribosylglycinamide formyltransferase 2 (EC 2.1.2, 2.1.2.-), encoded by purT [PA3751] or ackA [PA0836].
- ATP + N2-Formyl-N1-(5-phospho-D-ribosyl)glycinamide + L-Glutamine + H2O -> ADP + 2-(Formamido)-N1-(5-phospho-D-ribosyl)acetamidine + L-Glutamate + 2 H+ + Phosphate in the cytosol. phosphoribosylformylglycinamidine synthase (EC 6.3.5.3), encoded by purL [PA3763].
- ATP + 2-(Formamido)-N1-(5-phospho-D-ribosyl)acetamidine -> ADP + 5-amino-1-(5-phospho-D-ribosyl)imidazole + H+ + Phosphate in the cytosol. phosphoribosylaminoimidazole synthetase (EC 6.3.3.1), encoded by purM [PA0945].
- H2O + IMP + NAD+ -> H+ + NADH + Xanthosine 5'-phosphate in the cytosol. IMP dehydrogenase (EC 1.1.1.205), encoded by guaB [PA3770].
- ATP + L-Glutamine + H2O + Xanthosine 5'-phosphate -> AMP + L-Glutamate + GMP + 2 H+ + Diphosphate in the cytosol. GMP synthase (glutamine-hydrolysing) (EC 6.3.5.2), encoded by PA1742 or guaA [PA3769].
- H+ + Orotidine 5'-phosphate -> CO2 + UMP in the cytosol. orotidine-5'-phosphate decarboxylase (EC 4.1.1.23), encoded by pyrF [PA2876].
- alpha-D-Ribose 5-phosphate + Uracil <-> H2O + Pseudouridine 5'-phosphate in the cytosol. yUMP synthetase, encoded by truB [PA4742] or rluC [PA2975] or rluA [PA3246] or truA [PA3114] or rluD [PA4544].